aa_id (SysBioChalmers/nomenclature-toolbox): Pantothenate and CoA biosynthesis
Organism: an organism or community that the file does not name
11 reactions and 5 genes.
The model file names no subsystems; reactions are grouped by the subsystem or pathway that their identifiers have in BiGG, VMH, KEGG or MetaCyc, so a group may be only a fragment of its pathway.

1. CoA:apo-[acyl-carrier-protein] pantetheinephosphotransferase, EC 2.7.8.-, 2.7.8.7
   CoA + apo-ACP ⇌ ACP + Adenosine 3-5-bisphosphate  (cytosol)
   Genes: kb|g.84.peg.1989

2. 5,10-Methylenetetrahydrofolate:3-methyl-2-oxobutanoate, EC 2.1.2.11
   H2O + 5-10-Methylenetetrahydrofolate + 3-Methyl-2-oxobutanoate → Tetrahydrofolate + 2-Dehydropantoate  (cytosol)
   Genes: unknown gene

3. Pantoate NADP 2 oxidoreductase, EC 1.1.1.169
   H+ + NADPH + 2-Dehydropantoate → NADP + Pantoate  (cytosol)
   Genes: unknown gene

4. Pantothenate amidohydrolase, EC 3.5.1.22
   Pantoate + beta-Alanine → H2O + PAN  (cytosol)
   Genes: unknown gene

5. ATP:pantothenate 4'-phosphotransferase, EC 2.7.1.33
   ATP + PAN ⇌ ADP + 4-phosphopantothenate  (cytosol)
   Genes: kb|g.84.peg.2177

6. phosphopantothenate-cysteine ligase, EC 6.3.2.5
   CTP + L-Cysteine + 4-phosphopantothenate → PPi + CMP + (R)-4'-Phosphopantothenoyl-L-cysteine  (cytosol)
   Genes: kb|g.84.peg.1161

7. N-[(R)-4'-Phosphopantothenoyl]-L-cysteine carboxy-lyase, EC 4.1.1.36
   H+ + (R)-4'-Phosphopantothenoyl-L-cysteine → CO2 + Phosphopantetheine  (cytosol)
   Genes: (kb|g.84.peg.1161) and (kb|g.84.peg.1161)

8. ATP:pantetheine-4'-phosphate adenylyltransferase, EC 2.7.7.3
   ATP + Phosphopantetheine ⇌ PPi + Dephospho-CoA  (cytosol)
   Genes: kb|g.84.peg.1857

9. ATP:dephospho-CoA 3'-phosphotransferase, EC 2.7.1.24
   ATP + Dephospho-CoA → ADP + CoA  (cytosol)
   Genes: kb|g.84.peg.796

10. [Acyl-carrier-protein] 4'-pantetheine-phosphohydrolase, EC 3.1.4.14
   Phosphopantetheine + apo-ACP → H2O + ACP  (cytosol)
   Genes: unknown gene

11. 4 Phosphopantothenate L cysteine ligase, EC 6.3.2.5, 6.3.2.51
   ATP + L-Cysteine + 4-phosphopantothenate → PPi + AMP + (R)-4'-Phosphopantothenoyl-L-cysteine  (cytosol)
   Genes: kb|g.84.peg.1161